De Novo Triacylglycerol Biosynthesis TG(18:3(6Z,9Z,12Z)/20:0/20:3(5Z,8Z,11Z)) (SMP0090944, PW091964)

Organism: Rattus norvegicus
Category: Metabolic

Summary
A triglyceride (TG, triacylglycerol, TAG, or triacylglyceride) is an ester derived from glycerol and three fatty acids. Triglycerides are the main constituents of body fat in humans and other animals, as well as vegetable fat. They are also present in the blood to enable the bidirectional transference of adipose fat and blood glucose from the liver, and are a major component of human skin oils (Wikipedia). De novo biosynthesis of triglycerides is also known as the phosphatidic acid pathway, and it is mainly associated with the liver and adipose tissue. All membrane-localized enzymes are coloured dark green in the image. First, dihydroxyacetone phosphate (or glycerone phosphate) from glycolysis is used by the cytosolic enzyme glycerol-3-phosphate dehydrogenase [NAD(+)] to synthesize sn-glycerol 3-phosphate. Second, the mitochondrial outer membrane enzyme glycerol-3-phosphate acyltransferase esterifies an acyl-group to the sn-1 position of sn-glycerol 3-phosphate to form 1-acyl-sn-glycerol 3-phosphate (lysophosphatidic acid or LPA). The next three steps are localized to the endoplasmic reticulum membrane. The enzyme 1-acyl-sn-glycerol-3-phosphate acyltransferase converts LPA into phosphatidic acid (1,2-diacyl-sn-glycerol 3-phosphate) by esterifying an acyl-group to the sn-2 position of the glycerol backbone. Next, magnesium-dependent phosphatidate phosphatase catalyzes the conversion of phosphatidic acid into diacylglycerol. Last, the enzyme diacylglycerol O-acyltransferase synthesizes triacylglycerol from diacylglycerol and a fatty acyl-CoA.

Proteins
Glycerol-3-phosphate dehydrogenase [NAD(+)] (Gpd1l, D3ZAP9); Glycerol-3-phosphate acyltransferase 2, mitochondrial (Gpat2, D3ZI76); 1-acylglycerol-3-phosphate O-acyltransferase 1; Lipin 2; Diacylglycerol O-acyltransferase 1 (Dgat1, Q9ERM3)

Metabolites
Coenzyme A; DG(18:3(6Z,9Z,12Z)/20:0/0:0); Dihydroxyacetone phosphate; Eicosanoyl-CoA; Glycerol 3-phosphate; Hydrogen Ion; LPA(18:3(6Z,9Z,12Z)/0:0); Meadoyl-CoA; NAD; NADH; PA(18:3(6Z,9Z,12Z)/20:0); Phosphate; TG(18:3(6Z,9Z,12Z)/20:0/20:3(5Z,8Z,11Z)); Water; gamma-Linolenoyl-CoA

Reactions and transport
1. NADH + Dihydroxyacetone phosphate + Hydrogen Ion => NAD + Glycerol 3-phosphate; enzyme: Glycerol-3-phosphate dehydrogenase [NAD(+)], cytoplasmic (Gpd1l)
2. gamma-Linolenoyl-CoA + Glycerol 3-phosphate => Coenzyme A + LPA(18:3(6Z,9Z,12Z)/0:0); enzyme: Glycerol-3-phosphate acyltransferase 2, mitochondrial (Gpat2)
3. Transport: LPA(18:3(6Z,9Z,12Z)/0:0) [Mitochondrial Outer Membrane] => LPA(18:3(6Z,9Z,12Z)/0:0) [Endoplasmic Reticulum Membrane]
4. Eicosanoyl-CoA + LPA(18:3(6Z,9Z,12Z)/0:0) => Coenzyme A + PA(18:3(6Z,9Z,12Z)/20:0); enzyme: 1-acylglycerol-3-phosphate O-acyltransferase 1
5. Water + PA(18:3(6Z,9Z,12Z)/20:0) => DG(18:3(6Z,9Z,12Z)/20:0/0:0) + Phosphate; enzyme: Lipin 2
6. DG(18:3(6Z,9Z,12Z)/20:0/0:0) + Meadoyl-CoA => Coenzyme A + TG(18:3(6Z,9Z,12Z)/20:0/20:3(5Z,8Z,11Z)); enzyme: Diacylglycerol O-acyltransferase (Dgat1)

Linked pathways
Glycolysis via Dihydroxyacetone phosphate